# Taurine and hypotaurine metabolism - Rhodococcus sp. NJ-530
KEGG pathway rhon00430
Organism: Rhodococcus sp. NJ-530 (Prokaryotes > Bacteria > Actinomycetota > Rhodococcus)
Derived from the reference map by orthology, which does not show that the pathway is active here.
Only part of this genome's gene assignments is listed here.
Class: Metabolism > Metabolism of other amino acids

[Reactions]
- L-Alanine <=> Pyruvate. L-Alanine + NAD+ + H2O <=> Pyruvate + Ammonia + NADH + H+ (R00396, EC 1.4.1.1). Catalysed by alanine dehydrogenase: ald (EHW12_04110), ald (EHW12_34470).
